A KEGG organism pathway
Organism: Turicibacter sanguinis (Prokaryotes > Bacteria > other Bacillota > Turicibacter) (part 1 of 4)
Derived from the reference map by orthology, which does not show that the pathway is active here.

## Reaction sequence 1
Step 1: Acetyl-[acyl-carrier protein] + Malonyl-[acyl-carrier protein] <=> Acetoacetyl-[acp]. Acetyl-[acyl-carrier protein] + Malonyl-[acyl-carrier protein] <=> Acetoacetyl-[acp] + CO2 + Acyl-carrier protein (R04355, EC 2.3.1.179). Catalysed by 3-oxoacyl-[acyl-carrier-protein] synthase II: fabF (HLK68_06495).
Step 2: Acetoacetyl-[acp] <=> (3R)-3-Hydroxybutanoyl-[acyl-carrier protein]. (3R)-3-Hydroxybutanoyl-[acyl-carrier protein] + NADP+ <=> Acetoacetyl-[acp] + NADPH + H+ (R04533, EC 1.1.1.100). Catalysed by 3-oxoacyl-[acyl-carrier protein] reductase: HLK68_02760, fabG (HLK68_06490).
Step 3: (3R)-3-Hydroxybutanoyl-[acyl-carrier protein] <=> But-2-enoyl-[acyl-carrier protein]. (3R)-3-Hydroxybutanoyl-[acyl-carrier protein] <=> But-2-enoyl-[acyl-carrier protein] + H2O (R04428, EC 4.2.1.59). Catalysed by 3-hydroxyacyl-[acyl-carrier-protein] dehydratase: fabZ (HLK68_06500).
Step 4: But-2-enoyl-[acyl-carrier protein] <=> Butyryl-[acp]. Butyryl-[acp] + NAD+ <=> But-2-enoyl-[acyl-carrier protein] + NADH + H+ (R04429, EC 1.3.1.9). Catalysed by enoyl-[acyl-carrier protein] reductase II: fabK (HLK68_06480).
Step 5: Butyryl-[acp] + Malonyl-[acyl-carrier protein] <=> 3-Oxohexanoyl-[acp]. Butyryl-[acp] + Malonyl-[acyl-carrier protein] <=> 3-Oxohexanoyl-[acp] + CO2 + Acyl-carrier protein (R04952, EC 2.3.1.179). Catalysed by 3-oxoacyl-[acyl-carrier-protein] synthase II: fabF.
Step 6: 3-Oxohexanoyl-[acp] <=> (3R)-3-Hydroxyhexanoyl-[acyl-carrier protein]. (3R)-3-Hydroxyhexanoyl-[acyl-carrier protein] + NADP+ <=> 3-Oxohexanoyl-[acp] + NADPH + H+ (R04953, EC 1.1.1.100). Catalysed by 3-oxoacyl-[acyl-carrier protein] reductase: HLK68_02760, fabG.
Step 7: (3R)-3-Hydroxyhexanoyl-[acyl-carrier protein] <=> trans-Hex-2-enoyl-[acp]. (3R)-3-Hydroxyhexanoyl-[acyl-carrier protein] <=> trans-Hex-2-enoyl-[acp] + H2O (R04954, EC 4.2.1.59). Catalysed by 3-hydroxyacyl-[acyl-carrier-protein] dehydratase: fabZ.
Step 8: trans-Hex-2-enoyl-[acp] <=> Hexanoyl-[acp]. Hexanoyl-[acp] + NAD+ <=> trans-Hex-2-enoyl-[acp] + NADH + H+ (R04955, EC 1.3.1.9). Catalysed by enoyl-[acyl-carrier protein] reductase II: fabK.
Step 9: Hexanoyl-[acp] + Malonyl-[acyl-carrier protein] <=> 3-Oxooctanoyl-[acp]. Hexanoyl-[acp] + Malonyl-[acyl-carrier protein] <=> 3-Oxooctanoyl-[acp] + CO2 + Acyl-carrier protein (R04957, EC 2.3.1.179). Catalysed by 3-oxoacyl-[acyl-carrier-protein] synthase II: fabF.
Step 10: 3-Oxooctanoyl-[acp] <=> (3R)-3-Hydroxyoctanoyl-[acyl-carrier protein]. (3R)-3-Hydroxyoctanoyl-[acyl-carrier protein] + NADP+ <=> 3-Oxooctanoyl-[acp] + NADPH + H+ (R04536, EC 1.1.1.100). Catalysed by 3-oxoacyl-[acyl-carrier protein] reductase: HLK68_02760, fabG.
Step 11: (3R)-3-Hydroxyoctanoyl-[acyl-carrier protein] <=> trans-Oct-2-enoyl-[acp]. (3R)-3-Hydroxyoctanoyl-[acyl-carrier protein] <=> trans-Oct-2-enoyl-[acp] + H2O (R04537, EC 4.2.1.59). Catalysed by 3-hydroxyacyl-[acyl-carrier-protein] dehydratase: fabZ.
Step 12: trans-Oct-2-enoyl-[acp] <=> Octanoyl-[acp]. Octanoyl-[acp] + NAD+ <=> trans-Oct-2-enoyl-[acp] + NADH + H+ (R04958, EC 1.3.1.9). Catalysed by enoyl-[acyl-carrier protein] reductase II: fabK.
Step 13: Octanoyl-[acp] + Malonyl-[acyl-carrier protein] <=> 3-Oxodecanoyl-[acp]. Octanoyl-[acp] + Malonyl-[acyl-carrier protein] <=> 3-Oxodecanoyl-[acp] + CO2 + Acyl-carrier protein (R04960, EC 2.3.1.179). Catalysed by 3-oxoacyl-[acyl-carrier-protein] synthase II: fabF.
Step 14: 3-Oxodecanoyl-[acp] <=> (3R)-3-Hydroxydecanoyl-[acyl-carrier protein]. (3R)-3-Hydroxydecanoyl-[acyl-carrier protein] + NADP+ <=> 3-Oxodecanoyl-[acp] + NADPH (R04534, EC 1.1.1.100). Catalysed by 3-oxoacyl-[acyl-carrier protein] reductase: HLK68_02760, fabG.
Step 15: (3R)-3-Hydroxydecanoyl-[acyl-carrier protein] <=> trans-Dec-2-enoyl-[acp]. (3R)-3-Hydroxydecanoyl-[acyl-carrier protein] <=> trans-Dec-2-enoyl-[acp] + H2O (R04535, EC 4.2.1.59). Catalysed by 3-hydroxyacyl-[acyl-carrier-protein] dehydratase: fabZ.
Step 16: trans-Dec-2-enoyl-[acp] <=> Decanoyl-[acp]. Decanoyl-[acp] + NAD+ <=> trans-Dec-2-enoyl-[acp] + NADH + H+ (R04961, EC 1.3.1.9). Catalysed by enoyl-[acyl-carrier protein] reductase II: fabK.
Step 17: Decanoyl-[acp] + Malonyl-[acyl-carrier protein] <=> 3-Oxododecanoyl-[acp]. Decanoyl-[acp] + Malonyl-[acyl-carrier protein] <=> 3-Oxododecanoyl-[acp] + CO2 + Acyl-carrier protein (R04963, EC 2.3.1.179). Catalysed by 3-oxoacyl-[acyl-carrier-protein] synthase II: fabF.
Step 18: 3-Oxododecanoyl-[acp] <=> (3R)-3-Hydroxydodecanoyl-[acyl-carrier protein]. (3R)-3-Hydroxydodecanoyl-[acyl-carrier protein] + NADP+ <=> 3-Oxododecanoyl-[acp] + NADPH + H+ (R04964, EC 1.1.1.100). Catalysed by 3-oxoacyl-[acyl-carrier protein] reductase: HLK68_02760, fabG.
Step 19: (3R)-3-Hydroxydodecanoyl-[acyl-carrier protein] <=> trans-Dodec-2-enoyl-[acp]. (3R)-3-Hydroxydodecanoyl-[acyl-carrier protein] <=> trans-Dodec-2-enoyl-[acp] + H2O (R04965, EC 4.2.1.59). Catalysed by 3-hydroxyacyl-[acyl-carrier-protein] dehydratase: fabZ.
Step 20: trans-Dodec-2-enoyl-[acp] <=> Dodecanoyl-[acyl-carrier protein]. Dodecanoyl-[acyl-carrier protein] + NAD+ <=> trans-Dodec-2-enoyl-[acp] + NADH + H+ (R04724, EC 1.3.1.9). Catalysed by enoyl-[acyl-carrier protein] reductase II: fabK.
Step 21: Dodecanoyl-[acyl-carrier protein] + Malonyl-[acyl-carrier protein] <=> 3-Oxotetradecanoyl-[acp]. Dodecanoyl-[acyl-carrier protein] + Malonyl-[acyl-carrier protein] <=> 3-Oxotetradecanoyl-[acp] + CO2 + Acyl-carrier protein (R04726, EC 2.3.1.179). Catalysed by 3-oxoacyl-[acyl-carrier-protein] synthase II: fabF.
Step 22: 3-Oxotetradecanoyl-[acp] <=> (3R)-3-Hydroxytetradecanoyl-[acyl-carrier protein]. (3R)-3-Hydroxytetradecanoyl-[acyl-carrier protein] + NADP+ <=> 3-Oxotetradecanoyl-[acp] + NADPH + H+ (R04566, EC 1.1.1.100). Catalysed by 3-oxoacyl-[acyl-carrier protein] reductase: HLK68_02760, fabG.
Step 23: (3R)-3-Hydroxytetradecanoyl-[acyl-carrier protein] <=> trans-Tetradec-2-enoyl-[acp]. (3R)-3-Hydroxytetradecanoyl-[acyl-carrier protein] <=> trans-Tetradec-2-enoyl-[acp] + H2O (R04568, EC 4.2.1.59). Catalysed by 3-hydroxyacyl-[acyl-carrier-protein] dehydratase: fabZ.
Step 24: trans-Tetradec-2-enoyl-[acp] <=> Tetradecanoyl-[acp]. Tetradecanoyl-[acp] + NAD+ <=> trans-Tetradec-2-enoyl-[acp] + NADH + H+ (R04966, EC 1.3.1.9). Catalysed by enoyl-[acyl-carrier protein] reductase II: fabK.
Step 25: Tetradecanoyl-[acp] + Malonyl-[acyl-carrier protein] <=> 3-Oxohexadecanoyl-[acp]. Tetradecanoyl-[acp] + Malonyl-[acyl-carrier protein] <=> 3-Oxohexadecanoyl-[acp] + CO2 + Acyl-carrier protein (R04968, EC 2.3.1.179). Catalysed by 3-oxoacyl-[acyl-carrier-protein] synthase II: fabF.
Step 26: 3-Oxohexadecanoyl-[acp] <=> (3R)-3-Hydroxypalmitoyl-[acyl-carrier protein]. (3R)-3-Hydroxypalmitoyl-[acyl-carrier protein] + NADP+ <=> 3-Oxohexadecanoyl-[acp] + NADPH + H+ (R04543, EC 1.1.1.100). Catalysed by 3-oxoacyl-[acyl-carrier protein] reductase: HLK68_02760, fabG.
Step 27: (3R)-3-Hydroxypalmitoyl-[acyl-carrier protein] <=> trans-Hexadec-2-enoyl-[acp]. (3R)-3-Hydroxypalmitoyl-[acyl-carrier protein] <=> trans-Hexadec-2-enoyl-[acp] + H2O (R04544, EC 4.2.1.59). Catalysed by 3-hydroxyacyl-[acyl-carrier-protein] dehydratase: fabZ.
Step 28: trans-Hexadec-2-enoyl-[acp] <=> Hexadecanoyl-[acp]. Hexadecanoyl-[acp] + NAD+ <=> trans-Hexadec-2-enoyl-[acp] + NADH + H+ (R04969, EC 1.3.1.9). Catalysed by enoyl-[acyl-carrier protein] reductase II: fabK.

## Reaction sequence 2 (genes listed for only part of it)
Step 1: GTP <=> Formamidopyrimidine nucleoside triphosphate. GTP + H2O <=> Formamidopyrimidine nucleoside triphosphate (R00428, EC 3.5.4.16). Catalysed by GTP cyclohydrolase IA: folE (HLK68_09385), HLK68_11610.
Step 2: Formamidopyrimidine nucleoside triphosphate <=> 2,5-Diaminopyrimidine nucleoside triphosphate. Formamidopyrimidine nucleoside triphosphate + H2O <=> 2,5-Diaminopyrimidine nucleoside triphosphate + Formate (R05046, EC 3.5.4.16). Catalysed by GTP cyclohydrolase IA: folE, HLK68_11610.
Step 3: 2,5-Diaminopyrimidine nucleoside triphosphate <=> 2,5-Diamino-6-(5'-triphosphoryl-3',4'-trihydroxy-2'-oxopentyl)-amino-4-oxopyrimidine (R05048, EC 3.5.4.16). Catalysed by GTP cyclohydrolase IA: folE, HLK68_11610.
Step 4: 2,5-Diamino-6-(5'-triphosphoryl-3',4'-trihydroxy-2'-oxopentyl)-amino-4-oxopyrimidine <=> 7,8-Dihydroneopterin 3'-triphosphate. 7,8-Dihydroneopterin 3'-triphosphate + H2O <=> 2,5-Diamino-6-(5'-triphosphoryl-3',4'-trihydroxy-2'-oxopentyl)-amino-4-oxopyrimidine (R04639, EC 3.5.4.16). Catalysed by GTP cyclohydrolase IA: folE, HLK68_11610.
Step 5: 7,8-Dihydroneopterin 3'-triphosphate <=> Dihydroneopterin phosphate. Reaction R04638. No gene is listed for this step.
Step 6: Dihydroneopterin phosphate <=> 7,8-Dihydroneopterin. Reaction R04621. No gene is listed for this step.
- Alternative to steps 5-6: 7,8-Dihydroneopterin 3'-triphosphate <=> 7,8-Dihydroneopterin. 7,8-Dihydroneopterin 3'-triphosphate + 3 H2O <=> 7,8-Dihydroneopterin + 3 Orthophosphate (R04620, EC 3.1.3.1). Catalysed by alkaline phosphatase: HLK68_13930.
Step 7: 7,8-Dihydroneopterin <=> 6-(Hydroxymethyl)-7,8-dihydropterin. 7,8-Dihydroneopterin <=> Glycolaldehyde + 6-(Hydroxymethyl)-7,8-dihydropterin (R03504, EC 4.1.2.25). Catalysed by 7,8-dihydroneopterin aldolase/epimerase/oxygenase: folB (HLK68_03885).
Step 8: 6-(Hydroxymethyl)-7,8-dihydropterin <=> 6-Hydroxymethyl-7,8-dihydropterin diphosphate. ATP + 6-(Hydroxymethyl)-7,8-dihydropterin <=> AMP + 6-Hydroxymethyl-7,8-dihydropterin diphosphate (R03503, EC 2.7.6.3). Catalysed by 2-amino-4-hydroxy-6-hydroxymethyldihydropteridine diphosphokinase: folK (HLK68_03880).
Step 9: From the product of step 7: 6-(Hydroxymethyl)-7,8-dihydropterin <=> Dihydropteroate. 6-(Hydroxymethyl)-7,8-dihydropterin + 4-Aminobenzoate <=> Dihydropteroate + H2O (R03066, EC 2.5.1.15). Catalysed by dihydropteroate synthase: folP (HLK68_03890).
Step 10: From the product of step 8: 6-Hydroxymethyl-7,8-dihydropterin diphosphate <=> Dihydropteroate. 6-Hydroxymethyl-7,8-dihydropterin diphosphate + 4-Aminobenzoate <=> Diphosphate + Dihydropteroate (R03067, EC 2.5.1.15). Catalysed by dihydropteroate synthase: folP.
Step 11: Dihydropteroate <=> Dihydrofolate. ATP + Dihydropteroate + L-Glutamate <=> ADP + Orthophosphate + Dihydrofolate (R02237, EC 6.3.2.12, 6.3.2.17). Catalysed by dihydrofolate synthase / folylpolyglutamate synthase: HLK68_00935.
Step 12: Dihydrofolate <=> Tetrahydrofolate. Tetrahydrofolate + NAD+ <=> Dihydrofolate + NADH + H+ (R00936, EC 1.5.1.3). Catalysed by dihydrofolate reductase: HLK68_00050. Alternatively: Tetrahydrofolate + NADP+ <=> Dihydrofolate + NADPH + H+ (R00939, EC 1.5.1.3). Catalysed by dihydrofolate reductase: HLK68_00050.

## Reaction sequence 3
Step 1: 5-Phospho-alpha-D-ribose 1-diphosphate + L-Glutamine <=> 5-Phosphoribosylamine. 5-Phosphoribosylamine + Diphosphate + L-Glutamate <=> L-Glutamine + 5-Phospho-alpha-D-ribose 1-diphosphate + H2O (R01072, EC 2.4.2.14). Catalysed by amidophosphoribosyltransferase: HLK68_04265.
Step 2: 5-Phosphoribosylamine <=> 5'-Phosphoribosylglycinamide. ATP + 5-Phosphoribosylamine + Glycine <=> ADP + Orthophosphate + 5'-Phosphoribosylglycinamide (R04144, EC 6.3.4.13). Catalysed by phosphoribosylamine---glycine ligase: purD (HLK68_04245).
Step 3: 5'-Phosphoribosylglycinamide <=> 5'-Phosphoribosyl-N-formylglycinamide. 10-Formyltetrahydrofolate + 5'-Phosphoribosylglycinamide <=> Tetrahydrofolate + 5'-Phosphoribosyl-N-formylglycinamide (R04325, EC 2.1.2.2). Catalysed by phosphoribosylglycinamide formyltransferase 1: purN (HLK68_04255).
Step 4: 5'-Phosphoribosyl-N-formylglycinamide <=> 2-(Formamido)-N1-(5'-phosphoribosyl)acetamidine. ATP + 5'-Phosphoribosyl-N-formylglycinamide + L-Glutamine + H2O <=> ADP + Orthophosphate + 2-(Formamido)-N1-(5'-phosphoribosyl)acetamidine + L-Glutamate (R04463, EC 6.3.5.3). Catalysed by phosphoribosylformylglycinamidine synthase: HLK68_04275.
Step 5: 2-(Formamido)-N1-(5'-phosphoribosyl)acetamidine <=> Aminoimidazole ribotide. ATP + 2-(Formamido)-N1-(5'-phosphoribosyl)acetamidine <=> ADP + Orthophosphate + Aminoimidazole ribotide (R04208, EC 6.3.3.1). Catalysed by phosphoribosylformylglycinamidine cyclo-ligase: HLK68_04260.
Step 6: Aminoimidazole ribotide <=> 5-Carboxyamino-1-(5-phospho-D-ribosyl)imidazole. ATP + Aminoimidazole ribotide + HCO3- <=> ADP + Orthophosphate + 5-Carboxyamino-1-(5-phospho-D-ribosyl)imidazole (R07404, EC 6.3.4.18). Catalysed by 5-(carboxyamino)imidazole ribonucleotide synthase: purK (HLK68_04280).
Step 7: 5-Carboxyamino-1-(5-phospho-D-ribosyl)imidazole <=> 1-(5-Phospho-D-ribosyl)-5-amino-4-imidazolecarboxylate (R07405, EC 5.4.99.18). Catalysed by 5-(carboxyamino)imidazole ribonucleotide mutase: purE (HLK68_04285).
Step 8: 1-(5-Phospho-D-ribosyl)-5-amino-4-imidazolecarboxylate <=> 1-(5'-Phosphoribosyl)-5-amino-4-(N-succinocarboxamide)-imidazole. ATP + 1-(5-Phospho-D-ribosyl)-5-amino-4-imidazolecarboxylate + L-Aspartate <=> ADP + Orthophosphate + 1-(5'-Phosphoribosyl)-5-amino-4-(N-succinocarboxamide)-imidazole (R04591, EC 6.3.2.6). Catalysed by phosphoribosylaminoimidazole-succinocarboxamide synthase: HLK68_04270.
Step 9: 1-(5'-Phosphoribosyl)-5-amino-4-(N-succinocarboxamide)-imidazole <=> 1-(5'-Phosphoribosyl)-5-amino-4-imidazolecarboxamide. 1-(5'-Phosphoribosyl)-5-amino-4-(N-succinocarboxamide)-imidazole <=> Fumarate + 1-(5'-Phosphoribosyl)-5-amino-4-imidazolecarboxamide (R04559, EC 4.3.2.2). Catalysed by adenylosuccinate lyase: purB (HLK68_05250).
Step 10: 1-(5'-Phosphoribosyl)-5-amino-4-imidazolecarboxamide <=> 1-(5'-Phosphoribosyl)-5-formamido-4-imidazolecarboxamide. 10-Formyltetrahydrofolate + 1-(5'-Phosphoribosyl)-5-amino-4-imidazolecarboxamide <=> Tetrahydrofolate + 1-(5'-Phosphoribosyl)-5-formamido-4-imidazolecarboxamide (R04560, EC 2.1.2.3). Catalysed by phosphoribosylaminoimidazolecarboxamide formyltransferase / IMP cyclohydrolase: purH (HLK68_04250).
Step 11: 1-(5'-Phosphoribosyl)-5-formamido-4-imidazolecarboxamide <=> IMP. IMP + H2O <=> 1-(5'-Phosphoribosyl)-5-formamido-4-imidazolecarboxamide (R01127, EC 3.5.4.10). Catalysed by phosphoribosylaminoimidazolecarboxamide formyltransferase / IMP cyclohydrolase: purH.

## Reaction sequence 4
Step 1: alpha-D-Glucose <=> alpha-D-Glucose 6-phosphate. ATP + alpha-D-Glucose <=> ADP + alpha-D-Glucose 6-phosphate (R01786, EC 2.7.1.2). Catalysed by glucokinase: HLK68_02575, HLK68_04685, HLK68_10550.
Step 2: alpha-D-Glucose 6-phosphate <=> D-Fructose 6-phosphate (R13199, EC 5.3.1.9). Catalysed by glucose-6-phosphate isomerase: HLK68_01280.
Step 3: D-Fructose 6-phosphate <=> D-Fructose 1,6-bisphosphate. ATP + D-Fructose 6-phosphate <=> ADP + D-Fructose 1,6-bisphosphate (R00756, EC 2.7.1.11). Catalysed by 6-phosphofructokinase 1: pfkA (HLK68_01140).
Step 4: D-Fructose 1,6-bisphosphate <=> Glycerone phosphate + D-Glyceraldehyde 3-phosphate (R01068, EC 4.1.2.13). Catalysed by fructose-bisphosphate aldolase, class II: fba (HLK68_07165).
Step 5: Glycerone phosphate <=> D-Glyceraldehyde 3-phosphate. D-Glyceraldehyde 3-phosphate <=> Glycerone phosphate (R01015, EC 5.3.1.1). Catalysed by triosephosphate isomerase (TIM): HLK68_01520, HLK68_05820.
Step 6: D-Glyceraldehyde 3-phosphate <=> 3-Phospho-D-glyceroyl phosphate. D-Glyceraldehyde 3-phosphate + Orthophosphate + NAD+ <=> 3-Phospho-D-glyceroyl phosphate + NADH + H+ (R01061, EC 1.2.1.12). Catalysed by glyceraldehyde 3-phosphate dehydrogenase (phosphorylating): gap (HLK68_05805).
Step 7: 3-Phospho-D-glyceroyl phosphate <=> 3-Phospho-D-glycerate. ATP + 3-Phospho-D-glycerate <=> ADP + 3-Phospho-D-glyceroyl phosphate (R01512, EC 2.7.2.3). Catalysed by phosphoglycerate kinase: HLK68_05815.
Step 8: 3-Phospho-D-glycerate <=> 2-Phospho-D-glycerate. 2-Phospho-D-glycerate <=> 3-Phospho-D-glycerate (R01518, EC 5.4.2.11, 5.4.2.12). Catalysed by 2,3-bisphosphoglycerate-dependent phosphoglycerate mutase: gpmA (HLK68_04855); 2,3-bisphosphoglycerate-independent phosphoglycerate mutase: HLK68_06975; 2,3-bisphosphoglycerate-independent phosphoglycerate mutase: HLK68_07645.
Step 9: 2-Phospho-D-glycerate <=> Phosphoenolpyruvate. 2-Phospho-D-glycerate <=> Phosphoenolpyruvate + H2O (R00658, EC 4.2.1.11). Catalysed by enolase 1/2/3: eno (HLK68_06985).
Step 10: Phosphoenolpyruvate <=> Pyruvate. ATP + Pyruvate <=> ADP + Phosphoenolpyruvate (R00200, EC 2.7.1.40). Catalysed by pyruvate kinase: pyk (HLK68_01135).

## Reaction sequence 5
Step 1: Cob(II)yrinate a,c diamide <=> Adenosyl cobyrinate a,c diamide. 2 ATP + 2 Cob(II)yrinate a,c diamide + [Reduced NADPH---hemoprotein reductase] <=> 2 Triphosphate + 2 Adenosyl cobyrinate a,c diamide + [Oxidized NADPH---hemoprotein reductase] (R12184, EC 2.5.1.17). Catalysed by cob(I)alamin adenosyltransferase: HLK68_07610.
Step 2: Adenosyl cobyrinate a,c diamide <=> Adenosyl cobyrinate hexaamide. Adenosyl cobyrinate a,c diamide + 4 L-Glutamine + 4 ATP + 4 H2O <=> Adenosyl cobyrinate hexaamide + 4 L-Glutamate + 4 Orthophosphate + 4 ADP (R05225, EC 6.3.5.10). Catalysed by adenosylcobyric acid synthase: HLK68_07675.
Step 3: Adenosyl cobyrinate hexaamide <=> Adenosyl cobinamide. ATP + Adenosyl cobyrinate hexaamide + (R)-1-Aminopropan-2-ol <=> ADP + Orthophosphate + Adenosyl cobinamide (R07302, EC 6.3.1.10). Catalysed by adenosylcobinamide-phosphate synthase: HLK68_07635.
Step 4: Adenosyl cobinamide <=> Adenosyl cobinamide phosphate. Adenosyl cobinamide + ATP <=> Adenosyl cobinamide phosphate + ADP (R05221, EC 2.7.1.156). Catalysed by adenosylcobinamide kinase / adenosylcobinamide-phosphate guanylyltransferase: HLK68_07615, HLK68_07625. Alternatively: Adenosyl cobinamide + GTP <=> Adenosyl cobinamide phosphate + GDP (R06558, EC 2.7.1.156). Catalysed by adenosylcobinamide kinase / adenosylcobinamide-phosphate guanylyltransferase: HLK68_07615, HLK68_07625.
- Alternative to steps 3-4: Adenosyl cobyrinate hexaamide <=> Adenosyl cobinamide phosphate. Adenosyl cobyrinate hexaamide + D-1-Aminopropan-2-ol O-phosphate + ATP <=> Adenosyl cobinamide phosphate + ADP + Orthophosphate (R06529, EC 6.3.1.10). Catalysed by adenosylcobinamide-phosphate synthase: HLK68_07635.
Step 5: Adenosyl cobinamide phosphate <=> Adenosine-GDP-cobinamide. Adenosyl cobinamide phosphate + GTP <=> Adenosine-GDP-cobinamide + Diphosphate (R05222, EC 2.7.7.62). Catalysed by adenosylcobinamide kinase / adenosylcobinamide-phosphate guanylyltransferase: HLK68_07615, HLK68_07625.
Step 6: New starting compound: Dimethylbenzimidazole <=> N1-(5-Phospho-alpha-D-ribosyl)-5,6-dimethylbenzimidazole. Nicotinate D-ribonucleotide + Dimethylbenzimidazole <=> Nicotinate + N1-(5-Phospho-alpha-D-ribosyl)-5,6-dimethylbenzimidazole + H+ (R04148, EC 2.4.2.21). Catalysed by nicotinate-nucleotide--dimethylbenzimidazole phosphoribosyltransferase: cobT (HLK68_07605).
Step 7: N1-(5-Phospho-alpha-D-ribosyl)-5,6-dimethylbenzimidazole <=> alpha-Ribazole. N1-(5-Phospho-alpha-D-ribosyl)-5,6-dimethylbenzimidazole + H2O <=> alpha-Ribazole + Orthophosphate (R04594, EC 3.1.3.73). Catalysed by alpha-ribazole phosphatase: HLK68_07630.
Step 8: Adenosine-GDP-cobinamide + alpha-Ribazole <=> Cobamide coenzyme. Cobamide coenzyme + GMP <=> Adenosine-GDP-cobinamide + alpha-Ribazole (R05223, EC 2.7.8.26). Catalysed by adenosylcobinamide-GDP ribazoletransferase: HLK68_07620.

## Reaction sequence 6
Step 1: GTP <=> Formamidopyrimidine nucleoside triphosphate. Reaction R00428 (folE, HLK68_11610), as in step 1 of reaction sequence 2.
Step 2: Formamidopyrimidine nucleoside triphosphate <=> 2,5-Diaminopyrimidine nucleoside triphosphate. Reaction R05046 (folE, HLK68_11610), as in step 2 of reaction sequence 2.
Step 3: 2,5-Diaminopyrimidine nucleoside triphosphate <=> 2,5-Diamino-6-(5'-triphosphoryl-3',4'-trihydroxy-2'-oxopentyl)-amino-4-oxopyrimidine. Reaction R05048 (folE, HLK68_11610), as in step 3 of reaction sequence 2.
Step 4: 2,5-Diamino-6-(5'-triphosphoryl-3',4'-trihydroxy-2'-oxopentyl)-amino-4-oxopyrimidine <=> 7,8-Dihydroneopterin 3'-triphosphate. Reaction R04639 (folE, HLK68_11610), as in step 4 of reaction sequence 2.
Step 5: 7,8-Dihydroneopterin 3'-triphosphate <=> 6-Carboxy-5,6,7,8-tetrahydropterin. 7,8-Dihydroneopterin 3'-triphosphate + H2O <=> 6-Carboxy-5,6,7,8-tetrahydropterin + Acetaldehyde + Triphosphate (R09959, EC 4.1.2.50). Catalysed by 6-pyruvoyltetrahydropterin/6-carboxytetrahydropterin synthase: queD (HLK68_11600).
Step 6: 6-Carboxy-5,6,7,8-tetrahydropterin <=> 7-Carboxy-7-carbaguanine. 6-Carboxy-5,6,7,8-tetrahydropterin <=> 7-Carboxy-7-carbaguanine + Ammonia (R10002, EC 4.3.99.3). Catalysed by 7-carboxy-7-deazaguanine synthase: queE (HLK68_11605).
Step 7: 7-Carboxy-7-carbaguanine <=> 7-Cyano-7-carbaguanine. 2 ATP + Ammonia + 7-Carboxy-7-carbaguanine <=> 2 AMP + 2 Diphosphate + 7-Cyano-7-carbaguanine (R09978, EC 6.3.4.20). Catalysed by 7-cyano-7-deazaguanine synthase: queC (HLK68_11615).
Step 8: 7-Cyano-7-carbaguanine <=> 7-Aminomethyl-7-carbaguanine. 7-Aminomethyl-7-carbaguanine + 2 NADP+ <=> 7-Cyano-7-carbaguanine + 2 NADPH + 2 H+ (R07605, EC 1.7.1.13). Catalysed by 7-cyano-7-deazaguanine reductase: queF (HLK68_11620).

## Reaction sequence 7
Step 1: D-Fructose 6-phosphate <=> D-Glucosamine 6-phosphate. L-Glutamine + D-Fructose 6-phosphate <=> L-Glutamate + D-Glucosamine 6-phosphate (R00768, EC 2.6.1.16). Catalysed by glutamine---fructose-6-phosphate transaminase (isomerizing): glmS (HLK68_05720).
Step 2: D-Glucosamine 6-phosphate <=> alpha-D-Glucosamine 1-phosphate. alpha-D-Glucosamine 1-phosphate <=> D-Glucosamine 6-phosphate (R02060, EC 5.4.2.10). Catalysed by phosphoglucosamine mutase: HLK68_05715.
Step 3: alpha-D-Glucosamine 1-phosphate <=> N-Acetyl-alpha-D-glucosamine 1-phosphate. Acetyl-CoA + alpha-D-Glucosamine 1-phosphate <=> CoA + N-Acetyl-alpha-D-glucosamine 1-phosphate (R05332, EC 2.3.1.157). Catalysed by bifunctional UDP-N-acetylglucosamine pyrophosphorylase / glucosamine-1-phosphate N-acetyltransferase: glmU (HLK68_04320).
Step 4: N-Acetyl-alpha-D-glucosamine 1-phosphate <=> UDP-N-acetyl-alpha-D-glucosamine. UTP + N-Acetyl-alpha-D-glucosamine 1-phosphate <=> Diphosphate + UDP-N-acetyl-alpha-D-glucosamine (R00416, EC 2.7.7.23). Catalysed by bifunctional UDP-N-acetylglucosamine pyrophosphorylase / glucosamine-1-phosphate N-acetyltransferase: glmU.
Step 5: UDP-N-acetyl-alpha-D-glucosamine <=> UDP-N-acetyl-3-(1-carboxyvinyl)-D-glucosamine. Phosphoenolpyruvate + UDP-N-acetyl-alpha-D-glucosamine <=> UDP-N-acetyl-3-(1-carboxyvinyl)-D-glucosamine + Orthophosphate (R00660, EC 2.5.1.7). Catalysed by UDP-N-acetylglucosamine 1-carboxyvinyltransferase: HLK68_03625.
Step 6: UDP-N-acetyl-3-(1-carboxyvinyl)-D-glucosamine <=> UDP-N-acetylmuramate. UDP-N-acetylmuramate + NAD+ <=> UDP-N-acetyl-3-(1-carboxyvinyl)-D-glucosamine + NADH + H+ (R03191, EC 1.3.1.98). Catalysed by UDP-N-acetylmuramate dehydrogenase: murB (HLK68_13475). Alternatively: UDP-N-acetylmuramate + NADP+ <=> UDP-N-acetyl-3-(1-carboxyvinyl)-D-glucosamine + NADPH + H+ (R03192, EC 1.3.1.98). Catalysed by UDP-N-acetylmuramate dehydrogenase: murB.

## Reaction sequence 8
Step 1: Oxaloacetate + Acetyl-CoA <=> Citrate. Citrate + CoA <=> Acetyl-CoA + H2O + Oxaloacetate (R00351, EC 2.3.3.3). Catalysed by citrate (Re)-synthase: HLK68_12220.
Step 2: Citrate <=> Isocitrate. Citrate <=> cis-Aconitate + H2O (R01325, EC 4.2.1.3). Catalysed by aconitate hydratase A / 2-methylisocitrate dehydratase: HLK68_12225. Then: Isocitrate <=> cis-Aconitate + H2O (R01900, EC 4.2.1.3). Catalysed by aconitate hydratase A / 2-methylisocitrate dehydratase: HLK68_12225. Alternatively: Citrate <=> Isocitrate (R01324, EC 4.2.1.3). Catalysed by aconitate hydratase A / 2-methylisocitrate dehydratase: HLK68_12225.
Step 3: Isocitrate <=> 2-Oxoglutarate. Isocitrate + NAD+ <=> 2-Oxoglutarate + CO2 + NADH + H+ (R00709, EC 1.1.1.41). Catalysed by isocitrate dehydrogenase (NAD+): HLK68_12230.

## Reaction sequence 9
Step 1: Pantothenate <=> D-4'-Phosphopantothenate. ATP + Pantothenate <=> ADP + D-4'-Phosphopantothenate (R03018, EC 2.7.1.33). Catalysed by type III pantothenate kinase: HLK68_06630.
Step 2: D-4'-Phosphopantothenate <=> (R)-4'-Phosphopantothenoyl-L-cysteine. CTP + D-4'-Phosphopantothenate + L-Cysteine <=> CMP + Diphosphate + (R)-4'-Phosphopantothenoyl-L-cysteine (R04231, EC 6.3.2.5). Catalysed by phosphopantothenoylcysteine decarboxylase / phosphopantothenate---cysteine ligase: coaBC (HLK68_06625).
Step 3: (R)-4'-Phosphopantothenoyl-L-cysteine <=> Pantetheine 4'-phosphate. (R)-4'-Phosphopantothenoyl-L-cysteine <=> Pantetheine 4'-phosphate + CO2 (R03269, EC 4.1.1.36). Catalysed by phosphopantothenoylcysteine decarboxylase / phosphopantothenate---cysteine ligase: coaBC.
Step 4: Pantetheine 4'-phosphate <=> Dephospho-CoA. ATP + Pantetheine 4'-phosphate <=> Diphosphate + Dephospho-CoA (R03035, EC 2.7.7.3). Catalysed by pantetheine-phosphate adenylyltransferase: coaD (HLK68_13905).
Step 5: Dephospho-CoA <=> CoA. ATP + Dephospho-CoA <=> ADP + CoA (R00130, EC 2.7.1.24). Catalysed by dephospho-CoA kinase: HLK68_01005.

## Reaction sequence 10
Step 1: D-Galacturonate <=> D-Tagaturonate (R01983, EC 5.3.1.12). Catalysed by glucuronate isomerase: uxaC (HLK68_12815).
Step 2: D-Tagaturonate <=> D-Altronate. D-Altronate + NAD+ <=> D-Tagaturonate + NADH + H+ (R02555, EC 1.1.1.58). Catalysed by tagaturonate reductase: HLK68_12810.
Step 3: D-Altronate <=> 2-Dehydro-3-deoxy-D-gluconate. D-Altronate <=> 2-Dehydro-3-deoxy-D-gluconate + H2O (R01540, EC 4.2.1.7). Catalysed by altronate hydrolase: HLK68_12805.
Step 4: 2-Dehydro-3-deoxy-D-gluconate <=> 2-Dehydro-3-deoxy-6-phospho-D-gluconate. ATP + 2-Dehydro-3-deoxy-D-gluconate <=> ADP + 2-Dehydro-3-deoxy-6-phospho-D-gluconate (R01541, EC 2.7.1.45). Catalysed by 2-dehydro-3-deoxygluconokinase: HLK68_12780.
Step 5: 2-Dehydro-3-deoxy-6-phospho-D-gluconate <=> Pyruvate + D-Glyceraldehyde 3-phosphate. 2-Dehydro-3-deoxy-6-phospho-D-gluconate <=> D-Glyceraldehyde 3-phosphate + Pyruvate (R05605, EC 4.1.2.14). Catalysed by 2-dehydro-3-deoxyphosphogluconate aldolase / (4S)-4-hydroxy-2-oxoglutarate aldolase: HLK68_12785.

## Reaction sequence 11
Step 1: L-Arginine <=> Agmatine. L-Arginine <=> Agmatine + CO2 (R00566, EC 4.1.1.19). Catalysed by arginine decarboxylase: HLK68_12705.
Step 2: Agmatine <=> Putrescine. Agmatine + H2O <=> Putrescine + Urea (R01157, EC 3.5.3.11). Catalysed by agmatinase: speB (HLK68_12690).
Step 3: New starting compound: S-Adenosyl-L-methionine <=> S-Adenosylmethioninamine. S-Adenosyl-L-methionine + H+ <=> S-Adenosylmethioninamine + CO2 (R00178, EC 4.1.1.50). Catalysed by S-adenosylmethionine decarboxylase: speD (HLK68_12700).
Step 4: S-Adenosylmethioninamine + Putrescine <=> Spermidine. S-Adenosylmethioninamine + Putrescine <=> 5'-Methylthioadenosine + Spermidine (R01920, EC 2.5.1.16). Catalysed by spermidine synthase: speE (HLK68_12695).

## Reaction sequence 12
Step 1: Tetrahydrofolate <=> 5,10-Methylenetetrahydrofolate. 5,10-Methylenetetrahydrofolate + Glycine + H2O <=> Tetrahydrofolate + L-Serine (R00945, EC 2.1.2.1). Catalysed by glycine hydroxymethyltransferase: HLK68_05265.
Step 2: 5,10-Methylenetetrahydrofolate <=> 5,10-Methenyltetrahydrofolate. 5,10-Methylenetetrahydrofolate + NADP+ <=> 5,10-Methenyltetrahydrofolate + NADPH (R01220, EC 1.5.1.5). Catalysed by methylenetetrahydrofolate dehydrogenase (NADP+) / methenyltetrahydrofolate cyclohydrolase: folD (HLK68_05270).
Step 3: 5,10-Methenyltetrahydrofolate <=> 10-Formyltetrahydrofolate. 5,10-Methenyltetrahydrofolate + H2O <=> 10-Formyltetrahydrofolate + H+ (R01655, EC 3.5.4.9). Catalysed by methylenetetrahydrofolate dehydrogenase (NADP+) / methenyltetrahydrofolate cyclohydrolase: folD.
Step 4: 10-Formyltetrahydrofolate <=> Tetrahydrofolate. Tetrahydrofolate + Formate + ATP <=> ADP + Orthophosphate + 10-Formyltetrahydrofolate (R00943, EC 6.3.4.3). Catalysed by formate--tetrahydrofolate ligase: HLK68_04290.

## Reaction sequence 13
Step 1: D-Galactose <=> alpha-D-Galactose (R10619, EC 5.1.3.3). Catalysed by aldose 1-epimerase: HLK68_08745.
Step 2: alpha-D-Galactose <=> alpha-D-Galactose 1-phosphate. ATP + alpha-D-Galactose <=> ADP + alpha-D-Galactose 1-phosphate (R01092, EC 2.7.1.6). Catalysed by galactokinase: HLK68_08755.
Step 3: alpha-D-Galactose 1-phosphate + UDP-glucose <=> UDP-alpha-D-galactose + D-Glucose 1-phosphate. UDP-glucose + alpha-D-Galactose 1-phosphate <=> D-Glucose 1-phosphate + UDP-alpha-D-galactose (R00955, EC 2.7.7.12). Catalysed by UDPglucose--hexose-1-phosphate uridylyltransferase: galT (HLK68_08760).
Step 4: UDP-alpha-D-galactose <=> UDP-glucose. UDP-glucose <=> UDP-alpha-D-galactose (R00291, EC 5.1.3.2). Catalysed by UDP-glucose 4-epimerase: galE (HLK68_06805), galE (HLK68_08765), galE (HLK68_10820).

## Reaction sequence 14 (genes listed for only part of it)
Step 1: Acetyl-CoA <=> Malonyl-CoA. ATP + Acetyl-CoA + HCO3- <=> ADP + Orthophosphate + Malonyl-CoA (R00742, EC 6.4.1.2). Catalysed by acetyl-CoA carboxylase, biotin carboxylase subunit: HLK68_06460; acetyl-CoA carboxylase carboxyl transferase subunit alpha: HLK68_06470; acetyl-CoA carboxylase carboxyl transferase subunit beta: HLK68_06465; acetyl-CoA carboxylase biotin carboxyl carrier protein: accB (HLK68_06455).
Step 2: Malonyl-CoA <=> Malonyl-[acyl-carrier protein]. Malonyl-CoA + Acyl-carrier protein <=> CoA + Malonyl-[acyl-carrier protein] (R01626, EC 2.3.1.39). Catalysed by [acyl-carrier-protein] S-malonyltransferase: fabD (HLK68_06485).
Step 3: From the substrate of step 1: Acetyl-CoA <=> Acetyl-[acyl-carrier protein]. Reaction R01624. No gene is listed for this step.
Step 4: Acetyl-[acyl-carrier protein] + Malonyl-[acyl-carrier protein] <=> Acetoacetyl-[acp]. Reaction R04355 (fabF), as in step 1 of reaction sequence 1.
- Alternative to steps 3-4: Acetyl-CoA + Malonyl-[acyl-carrier protein] <=> Acetoacetyl-[acp]. Acetyl-CoA + Malonyl-[acyl-carrier protein] <=> Acetoacetyl-[acp] + CoA + CO2 (R10707, EC 2.3.1.180). Catalysed by 3-oxoacyl-[acyl-carrier-protein] synthase III: HLK68_06475.

## Reaction sequence 15 (genes listed for only part of it)
Step 1: D-Glucose 1-phosphate <=> UDP-glucose. UTP + D-Glucose 1-phosphate <=> Diphosphate + UDP-glucose (R00289, EC 2.7.7.9). Catalysed by UTP--glucose-1-phosphate uridylyltransferase: galU (HLK68_01730), galU (HLK68_01900), galU (HLK68_03905).
Step 2: UDP-glucose <=> Amylose. Reaction R00292. No gene is listed for this step.
Step 3: From the substrate of step 1: D-Glucose 1-phosphate <=> ADP-glucose. ATP + D-Glucose 1-phosphate <=> Diphosphate + ADP-glucose (R00948, EC 2.7.7.27). Catalysed by glucose-1-phosphate adenylyltransferase: HLK68_08910, HLK68_09375.
Step 4: ADP-glucose <=> Amylose. ADP-glucose + Amylose <=> ADP + Amylose (R02421, EC 2.4.1.21). Catalysed by starch synthase: HLK68_08695, HLK68_08915, HLK68_09380.
Step 5: Amylose <=> Starch (R02110, EC 2.4.1.18). Catalysed by 1,4-alpha-glucan branching enzyme: glgB (HLK68_08905).

## Reaction sequence 16
Step 1: 5-(2-Hydroxyethyl)-4-methylthiazole <=> 4-Methyl-5-(2-phosphooxyethyl)thiazole. ATP + 5-(2-Hydroxyethyl)-4-methylthiazole <=> ADP + 4-Methyl-5-(2-phosphooxyethyl)thiazole (R04448, EC 2.7.1.50). Catalysed by hydroxyethylthiazole kinase: thiM (HLK68_02125).
Step 2: New starting compound: 4-Amino-5-hydroxymethyl-2-methylpyrimidine <=> 4-Amino-2-methyl-5-(phosphooxymethyl)pyrimidine. ATP + 4-Amino-5-hydroxymethyl-2-methylpyrimidine <=> ADP + 4-Amino-2-methyl-5-(phosphooxymethyl)pyrimidine (R03471, EC 2.7.1.49). Catalysed by hydroxymethylpyrimidine/phosphomethylpyrimidine kinase: thiD (HLK68_02115).
Step 3: 4-Amino-2-methyl-5-(phosphooxymethyl)pyrimidine <=> 4-Amino-5-hydroxymethyl-2-methylpyrimidine diphosphate. ATP + 4-Amino-2-methyl-5-(phosphooxymethyl)pyrimidine <=> ADP + 4-Amino-5-hydroxymethyl-2-methylpyrimidine diphosphate (R04509, EC 2.7.4.7). Catalysed by hydroxymethylpyrimidine/phosphomethylpyrimidine kinase: thiD.
Step 4: 4-Amino-5-hydroxymethyl-2-methylpyrimidine diphosphate + 4-Methyl-5-(2-phosphooxyethyl)thiazole <=> Thiamin monophosphate. 4-Amino-5-hydroxymethyl-2-methylpyrimidine diphosphate + 4-Methyl-5-(2-phosphooxyethyl)thiazole <=> Diphosphate + Thiamin monophosphate (R03223, EC 2.5.1.3). Catalysed by thiamine-phosphate pyrophosphorylase: thiE (HLK68_02120).

## Reaction sequence 17
Step 1: L-Serine <=> O-Acetyl-L-serine. L-Serine + Acetyl-CoA <=> O-Acetyl-L-serine + CoA (R00586, EC 2.3.1.30). Catalysed by serine O-acetyltransferase: cysE (HLK68_01270).
Step 2: O-Acetyl-L-serine + Hydrogen sulfide <=> L-Cysteine. O-Acetyl-L-serine + Hydrogen sulfide <=> L-Cysteine + Acetate (R00897, EC 2.5.1.47). Catalysed by cysteine synthase: cysK (HLK68_09215).

## Reaction sequence 18
Step 1: Acetyl-CoA <=> Acetyl phosphate. Acetyl-CoA + Orthophosphate <=> CoA + Acetyl phosphate (R00230, EC 2.3.1.8). Catalysed by phosphate acetyltransferase: pta (HLK68_04370).
Step 2: Acetyl phosphate <=> Acetate. ATP + Acetate <=> ADP + Acetyl phosphate (R00315, EC 2.7.2.1). Catalysed by acetate kinase: HLK68_01155.

The pathway described above: Metabolic pathways - Turicibacter sanguinis
KEGG pathway tsg01100
Class: Pathway map
